AGORA2 Clostridioides mangenotii TR: Exchange/demand reaction
Organism: Clostridioides mangenotii TR
139 reactions and 98 genes.

reaction | equation | compartment | EC | gene rule | PMID
DM_atp_c_: Demand for ATP, Cytosolic | ATP + H2O -> ADP + H+ + phosphate | cytosol | - | - | -
dreplication: DNA replication | -> DNA replication | cytosol | - | T473_RS0102335 and T473_RS0109750 and unknown genes and T473_RS0101865 and T473_RS0102885 and unknown genes and T473_RS0109725 and T473_RS0106480 and T473_RS0109755 and T473_RS0113735 and unknown genes and T473_RS0104230 and unknown gene and T473_RS0103720 and T473_RS0111565 and unknown gene and (T473_RS0109450 or T473_RS0108975) and (T473_RS0112655 or T473_RS17035 or T473_RS0102085 or T473_RS0115175 or T473_RS0113910 or T473_RS0114410) and T473_RS0111465 | -
pbiosynthesis: Protein biosynthesis | -> Protein biosynthesis | cytosol | - | T473_RS0102625 and T473_RS0108970 and T473_RS0109895 and T473_RS0109870 and T473_RS0104335 and unknown gene and T473_RS0108980 and T473_RS0108265 and T473_RS0109105 and T473_RS0110020 and T473_RS0109905 and T473_RS0109945 and T473_RS0110030 and T473_RS0109955 and T473_RS0109900 and T473_RS0108985 and T473_RS0109760 and unknown gene and T473_RS0109940 and T473_RS0112865 and T473_RS0109890 and T473_RS0104275 and T473_RS0110025 and T473_RS0109885 and unknown genes and T473_RS0109055 and T473_RS0109930 and T473_RS0109935 and T473_RS0108990 and T473_RS0106540 and T473_RS0104330 and T473_RS0109925 and T473_RS0110515 and unknown gene and T473_RS0110015 and T473_RS0100050 and T473_RS0102240 and T473_RS0108995 and T473_RS0104295 and T473_RS0109970 and T473_RS0111700 and T473_RS0104300 and unknown gene and T473_RS0104250 and T473_RS0102160 and T473_RS0108305 and unknown gene and T473_RS0110075 and T473_RS0103800 and T473_RS0105770 and T473_RS0110540 and T473_RS0110040 and T473_RS0109915 and unknown gene and T473_RS0109015 and T473_RS0109960 and T473_RS0113690 and T473_RS0109980 and T473_RS0109350 and T473_RS0109950 and T473_RS0104415 and T473_RS0109965 and (T473_RS0107455 or T473_RS0114860) and T473_RS0109920 and T473_RS0102330 and T473_RS0103450 and unknown gene and T473_RS0110080 and T473_RS0109975 and T473_RS0103860 and T473_RS0109865 and T473_RS0102615 and T473_RS0109910 and T473_RS0111530 and T473_RS0109985 and T473_RS0106170 | -
rtranscription: RNA transcription | -> RNA transcription | cytosol | - | unknown gene and T473_RS0103490 and unknown gene and T473_RS0110035 and T473_RS0102880 and T473_RS0104220 and T473_RS0109860 and T473_RS0109855 and unknown gene and T473_RS0109765 and T473_RS0111705 and unknown gene and T473_RS0102305 | -
Boundary reactions, cytosol, leaves the system: 4-Hydroxy-benzyl alcohol; 5-deoxyribose; Biotin.
Boundary reactions, cytosol, both ways: 4,5-dihydroxy-2,3-pentanedione; Produced biomass; Peptidoglycan polymer (n-1 subunits).
Boundary reactions, extracellular space, both ways: 1,2-Diacyl-sn-glycerol (dioctadecanoyl, n-C18:0); meso-2,6-Diaminoheptanedioate; 4-hydroxybenzoate; 4-hydroxyphenylacetate; L-cysteate(1-); Acetate; Acetaldehyde; N-acetyl-D-glucosamine; Adenosylcobalamin; D-alanine; L-alanine; L-alanyl-L-aspartate; L-alanyl-L-glutamine; L-alanyl-L-glutamate; L-alanylglycine; L-alanyl-L-histidine; L-alanyl-L-leucine; L-alanyl-L-threonine; Arbutin; L-arginine; Arsenobetaine; L-asparagine; arsenite; arsenate; Biotin; butanesulfonate; calcium(2+); Cob(I)alamin; Cob(II)alamin; Cadmium; L-cysteinylglycine; Citrate; Chloride; Carbon dioxide; Co2+; chromate; Cu2+; Cytidine; 2-deoxy-D-ribose; Ethanolamine; ethanesulfonate; Ethanol; Fe2+; Fe3+; Ferrichrome; Folate; Formate; D-Fructose; galactitol; D-Glucosamine; D-glucose; L-glutamine; L-glutamate; Glycine; Glycyl-L-asparagine; Glycyl-L-aspartate; glycine betaine; Gly-Cys; Glycyl-L-glutamine; Glycyl-L-glutamate; Glycylleucine; Glycyl-L-methionine; Glycylphenylalanine; Glycylproline; Glycyl-L-tyrosine; proton; Hydrogen; Water; hexanesulfonate; Hg2+; L-histidine; Hypoxanthine; L-isoleucine; Indole; Isethionic acid; Isobutyrate, 2-Methylpropanoate; Isocaproate; Isovalerate, 3-Methylbutanoate; potassium; D-lactate; L-leucine; Maltose; D-Mannose; D-Methionine; L-methionine; L-methionyl-L-alanine; L-methionine-R-sulfoxide; L-Methionine Sulfoxide; magnesium; Mn2+; D-Mannitol; Molybdate; 3-(n-Morpholino)Propanesulfonic Acid; Menaquinone 7; methanesulfonate; Sodium; Ammonium; O2; Ornithine; Lead; L-phenylalanine; Protoheme; keto-phenylpyruvate; hydrogenphosphate; (R)-Pantothenate; Propionate; L-proline; Putrescine; Pyruvate; D-ribose; Riboflavin; Salicin; D-glucitol; L-serine; Siroheme; sulfate; Spermidine; Succinate; Sucrose; sulfoacetate; Taurine; Thiamin; L-threonine; Trehalose; L-tryptophan; L-tyrosine; L-valine; Xanthine; Zinc.